One subsystem of SRR9219888.asm1 (Gibbons-Lab/2021_microbiome_course_data), a genome-scale metabolic model of an organism or community that the file does not name: 10 reactions and 20 genes.
The model file names no subsystems; reactions are grouped by the subsystem or pathway that their identifiers have in BiGG, VMH, KEGG or MetaCyc, so a group may be only a fragment of its pathway.

1. Alanine racemase, EC 5.1.1.1
   L-Alanine <-> D-Alanine  (cytosol)
   Genes: k141_26_22 or k141_27_22 or k141_72_20

2. D-Amino acid dehydrogenase, EC 1.4.99.1
   D-Alanine + FAD + H2O -> FADH2 + Ammonium + Pyruvate  (cytosol)
   Genes: k141_27_21

3. L-alanine transaminase, EC 2.6.1.2
   2-Oxoglutarate + L-Alanine <-> L-Glutamate + Pyruvate  (cytosol)
   Genes: k141_128_103 or k141_153_4 or k141_220_27

4. Aspartate transaminase, EC 2.6.1.1
   2-Oxoglutarate + L-Aspartate <-> L-Glutamate + Oxaloacetate  (cytosol)
   Genes: k141_128_103 or k141_153_4 or k141_220_27 or k141_23_20 or k141_270_75 or k141_297_60 or k141_72_19 or k141_8_28

5. L-asparaginase, EC 3.5.1.1, 3.5.1.38, 3.5.5.4
   L-Asparagine + H2O -> L-Aspartate + Ammonium  (periplasm)
   Genes: k141_26_13 or k141_59_75

6. L-asparaginase, EC 3.5.1.1, 3.5.1.38, 3.5.5.4
   L-Asparagine + H2O -> L-Aspartate + Ammonium  (cytosol)
   Genes: k141_132_9 or k141_225_51 or k141_26_13 or k141_59_75

7. Asparagine synthase (glutamine-hydrolysing), EC 6.3.5.4
   L-Aspartate + ATP + L-Glutamine + H2O -> AMP + L-Asparagine + L-Glutamate + H+ + Diphosphate  (cytosol)
   Genes: k141_132_9 or k141_288_28

8. Asparagine synthetase, EC 6.3.1.1, 6.3.5.4
   L-Aspartate + ATP + Ammonium -> AMP + L-Asparagine + H+ + Diphosphate  (cytosol)
   Genes: k141_25_3 or k141_26_13 or k141_288_28

9. L-aspartate oxidase, EC 1.4.3.16, 1.4.3.2
   L-Aspartate + H2O + O2 -> Hydrogen peroxide + Ammonium + Oxaloacetate  (cytosol)
   Genes: k141_305_55

10. L-aspartase, EC 4.3.1.1
   L-Aspartate -> Fumarate + Ammonium  (cytosol)
   Genes: k141_42_62

Subsystem: Alanine and Aspartate Metabolism